Cardiolipin Biosynthesis CL(16:0/16:0/22:6(4Z,7Z,10Z,13Z,16Z,19Z)/18:1(9Z)) (SMP0068498, PW069511)

Organism: Mus musculus
Category: Metabolite Pathway / Metabolic
Propagated by homology from SMP0027049

Description
Cardiolipin (CL) is an important component of the inner mitochondrial membrane where it constitutes about 20% of the total lipid composition. It is essential for the optimal function of numerous enzymes that are involved in mitochondrial energy metabolism (Wikipedia). Cardiolipin biosynthesis occurs mainly in the mitochondria, but there also exists an alternative synthesis route for CDP-diacylglycerol that takes place in the endoplasmic reticulum. This second route may supplement this pathway. All membrane-localized enzymes are coloured dark green in the image. First, dihydroxyacetone phosphate (or glycerone phosphate) from glycolysis is used by the cytosolic enzyme glycerol-3-phosphate dehydrogenase [NAD(+)] to synthesize sn-glycerol 3-phosphate. Second, the mitochondrial outer membrane enzyme glycerol-3-phosphate acyltransferase esterifies an acyl-group to the sn-1 position of sn-glycerol 3-phosphate to form 1-acyl-sn-glycerol 3-phosphate (lysophosphatidic acid or LPA). Third, the enzyme 1-acyl-sn-glycerol-3-phosphate acyltransferase converts LPA into phosphatidic acid (PA or 1,2-diacyl-sn-glycerol 3-phosphate) by esterifying an acyl-group to the sn-2 position of the glycerol backbone. PA is then transferred to the inner mitochondrial membrane to continue cardiolipin synthesis. Fourth, magnesium-dependent phosphatidate cytidylyltransferase catalyzes the conversion of PA into CDP-diacylglycerol. Fifth, CDP-diacylglycerol--glycerol-3-phosphate 3-phosphatidyltransferase synthesizes phosphatidylglycerophosphate (PGP). Sixth, phosphatidylglycerophosphatase and protein-tyrosine phosphatase dephosphorylates PGP to form phosphatidylglycerol (PG). Last, cardiolipin synthase catalyzes the synthesis of cardiolipin by transferring a phosphatidyl group from a second CDP-diacylglycerol to PG. It requires a divalent metal cation cofactor.

Reactions and transport
1. NADH + Dihydroxyacetone phosphate + Hydrogen Ion => NAD + Glycerol 3-phosphate; catalyst: Glycerol-3-phosphate dehydrogenase [NAD(+)], cytoplasmic (Gpd1)
2. Palmityl-CoA + Glycerol 3-phosphate => Coenzyme A + LPA(16:0/0:0); catalyst: Glycerol-3-phosphate acyltransferase 1, mitochondrial (Gpam)
3. Palmityl-CoA + LPA(16:0/0:0) => Coenzyme A + PA(16:0/16:0); catalyst: 1-acyl-sn-glycerol-3-phosphate acyltransferase epsilon (Agpat5)
4. Transport: PA(16:0/16:0) [Mitochondrial Outer Membrane] => PA(16:0/16:0) [Mitochondrial Inner Membrane]
5. Cytidine triphosphate + PA(16:0/16:0) => Pyrophosphate + CDP-DG(16:0/16:0); catalyst: Phosphatidate cytidylyltransferase 2 (Cds2); EC 2.7.7.41
6. Glycerol 3-phosphate + CDP-DG(16:0/16:0) => Cytidine monophosphate + PGP(16:0/16:0); catalyst: CDP-diacylglycerol--glycerol-3-phosphate 3-phosphatidyltransferase, mitochondrial (Pgs1); EC 2.7.8.5
7. Water + PGP(16:0/16:0) => PG(16:0/16:0) + Phosphate; catalyst: Phosphatidylglycerophosphatase and protein-tyrosine phosphatase 1 (Ptpmt1)
8. CDP-DG(22:6(4Z,7Z,10Z,13Z,16Z,19Z)/18:1(9Z)) + PG(16:0/16:0) => Cytidine monophosphate + CL(16:0/16:0/22:6(4Z,7Z,10Z,13Z,16Z,19Z)/18:1(9Z)); catalyst: Cardiolipin synthase (CMP-forming) (Crls1)

Linked pathways
Glycolysis via Dihydroxyacetone phosphate

Proteins
Glycerol-3-phosphate acyltransferase 1, mitochondrial (Gpam, Q61586); Phosphatidylglycerophosphatase and protein-tyrosine phosphatase 1 (Ptpmt1, Q66GT5); CDP-diacylglycerol--glycerol-3-phosphate 3-phosphatidyltransferase, mitochondrial (Pgs1, Q8BHF7); Phosphatidate cytidylyltransferase 2 (Cds2, Q99L43); 1-acyl-sn-glycerol-3-phosphate acyltransferase epsilon (Agpat5, Q9D1E8); Cardiolipin synthase (CMP-forming) (Crls1, Q80ZM8); Glycerol-3-phosphate dehydrogenase [NAD(+)], cytoplasmic (Gpd1, P13707)

Metabolites
CDP-DG(16:0/16:0); CDP-DG(22:6(4Z,7Z,10Z,13Z,16Z,19Z)/18:1(9Z)); CL(16:0/16:0/22:6(4Z,7Z,10Z,13Z,16Z,19Z)/18:1(9Z)); Coenzyme A; Cytidine monophosphate; Cytidine triphosphate; Dihydroxyacetone phosphate; Glycerol 3-phosphate; Hydrogen Ion; LPA(16:0/0:0); NAD; NADH; PA(16:0/16:0); PG(16:0/16:0); PGP(16:0/16:0); Palmityl-CoA; Phosphate; Pyrophosphate; Water

References
PMID 22409430